A KEGG organism pathway
Organism: Streptomyces sp. 11-1-2 (Prokaryotes > Bacteria > Actinomycetota > Streptomyces)
Projected from a reference pathway through KEGG orthologs, so not all of it need apply to this organism.
Only part of this genome's gene assignments is listed here.

Interactions and regulation (reference wiring, genes placed by orthology):
* Key: -> activation, -| inhibition, => induced expression, =| repressed expression, --- binding, -+- dissociation, ..> indirect effect, -/- lost interaction, ... state change.
* Orthophosphate is linked to pstC (relation type not given)
* Orthophosphoric monoester is linked to CGL27_42970 [phnE] (relation type not given)
* Molybdate is linked to modA (relation type not given)
* Betaine/Choline/L-Proline is linked to CGL27_11565 [proW] (relation type not given)
* L-Valine/L-Leucine/L-Isoleucine is linked to CGL27_13835 [livM] (relation type not given)
* Melibiose/Raffinose/Isomaltotriose is linked to CGL27_48285 [msmE] (relation type not given)
* Mannitol/D-Sorbitol is linked to CGL27_41610 [smoG] (relation type not given)
* Aldotetraouronic acid is linked to CGL27_33240 [lplB] (relation type not given)
* Oligopeptide is linked to the complex of CGL27_30280 [oppD] + CGL27_30230 [oppC] (relation type not given)
* N-Acetyl-D-glucosamine is linked to ngcE (relation type not given)
* Cellobiose is linked to CGL27_18805 [cebG] (relation type not given)
* Xylobiose is linked to CGL27_16870 [bxlF] (relation type not given)
* Coelichelin/Fe-enterobactin is linked to the complex of CGL27_15385 [fagD] + CGL27_12825 [fepD]/CGL27_21785 [fepD]/CGL27_46785 [fepD] (relation type not given)
* AI-2/D-Ribose/D-Xylose is linked to CGL27_48420 [rbsB] (relation type not given)
* Cobalt ion is linked to the complex of cbiQ + CGL27_28965 [cbiO] (relation type not given)
* Nickel is linked to the complex of cbiQ + CGL27_28965 [cbiO] (relation type not given)
* D-Rhamnose is linked to rhaS (relation type not given)
* Biotin is linked to CGL27_15515 [ecfT] (relation type not given)

Genes:
* CGL27_13835: branched-chain amino acid ABC transporter permease [K01998]
* CGL27_11565: glycine/betaine ABC transporter permease [K02001]
* CGL27_28965: ABC transporter ATP-binding protein [K02006]
* cbiQ (CGL27_28960): cobalt/nickel transport system permease protein [K02008]
* modA (CGL27_24945): molybdate transport system substrate-binding protein [K02020]
* pstC (CGL27_26140): phosphate transport system permease protein [K02037]
* CGL27_42970: phosphonate ABC transporter permease [K02042]
* ftsE (CGL27_19865): cell division transport system ATP-binding protein [K09812]
* CGL27_48285: ABC transporter substrate-binding protein [K10117]
* ngcE (CGL27_34620): N-acetylglucosamine transport system substrate-binding protein [K10200]
* CGL27_41610: carbohydrate ABC transporter permease [K10229]
* CGL27_18805: carbohydrate ABC transporter permease [K10242]
* CGL27_48420: ABC transporter substrate-binding protein [K10439]
* rhaS (CGL27_39645): rhamnose transport system substrate-binding protein [K10559]
* CGL27_30230: ABC transporter permease [K15582]
* CGL27_30280: methionine ABC transporter ATP-binding protein [K15583]
* CGL27_15515: ABC transporter permease [K16785]
* CGL27_33240: hypothetical protein [K17319]
* CGL27_16870: ABC transporter [K17327]
* CGL27_12825: iron ABC transporter permease [K23186]
* CGL27_21785: iron ABC transporter permease [K23186]
* CGL27_46785: iron ABC transporter permease [K23186]
* CGL27_15385: ABC transporter substrate-binding protein [K25286]

This pathway is ABC transporters - Streptomyces sp. 11-1-2.
KEGG pathway strq02010
Class: Environmental Information Processing > Membrane transport

The ATP-binding cassette (ABC) transporters form one of the largest known protein families, and are widespread in bacteria, archaea, and eukaryotes. They couple ATP hydrolysis to active transport of a wide variety of substrates such as ions, sugars, lipids, sterols, peptides, proteins, and drugs. The structure of a prokaryotic ABC transporter usually consists of three components; typically two integral membrane proteins each having six transmembrane segments, two peripheral proteins that bind and hydrolyze ATP, and a periplasmic (or lipoprotein) substrate-binding protein. Many of the genes for the three components form operons as in fact observed in many bacterial and archaeal genomes. On the other hand, in a typical eukaryotic ABC transporter, the membrane spanning protein and the ATP-binding protein are fused, forming a multi-domain protein with the membrane-spanning domain (MSD) and the nucleotide-binding domain (NBD).
